# Cardiolipin Biosynthesis CL(i-12:0/a-13:0/i-19:0/i-20:0)[rac] (SMP0542276)

Organism: Bos taurus
Category: Metabolite Pathway / Metabolic
Propagated by homology from SMP0357280

## Description
Cardiolipin (CL) is an important component of the inner mitochondrial membrane where it constitutes about 20% of the total lipid composition. It is essential for the optimal function of numerous enzymes that are involved in mitochondrial energy metabolism (Wikipedia). Cardiolipin biosynthesis occurs mainly in the mitochondria, but there also exists an alternative synthesis route for CDP-diacylglycerol that takes place in the endoplasmic reticulum. This second route may supplement this pathway. All membrane-localized enzymes are coloured dark green in the image. First, dihydroxyacetone phosphate (or glycerone phosphate) from glycolysis is used by the cytosolic enzyme glycerol-3-phosphate dehydrogenase [NAD(+)] to synthesize sn-glycerol 3-phosphate. Second, the mitochondrial outer membrane enzyme glycerol-3-phosphate acyltransferase esterifies an acyl-group to the sn-1 position of sn-glycerol 3-phosphate to form 1-acyl-sn-glycerol 3-phosphate (lysophosphatidic acid or LPA). Third, the enzyme 1-acyl-sn-glycerol-3-phosphate acyltransferase converts LPA into phosphatidic acid (PA or 1,2-diacyl-sn-glycerol 3-phosphate) by esterifying an acyl-group to the sn-2 position of the glycerol backbone. PA is then transferred to the inner mitochondrial membrane to continue cardiolipin synthesis. Fourth, magnesium-dependent phosphatidate cytidylyltransferase catalyzes the conversion of PA into CDP-diacylglycerol. Fifth, CDP-diacylglycerol--glycerol-3-phosphate 3-phosphatidyltransferase synthesizes phosphatidylglycerophosphate (PGP). Sixth, phosphatidylglycerophosphatase and protein-tyrosine phosphatase dephosphorylates PGP to form phosphatidylglycerol (PG). Last, cardiolipin synthase catalyzes the synthesis of cardiolipin by transferring a phosphatidyl group from a second CDP-diacylglycerol to PG. It requires a divalent metal cation cofactor.

## References
PMID 16305752, PMID 16276094, PMID 19393038